Gut microbiome atlas model msp_0003: Valine, leucine and isoleucine biosynthesis
Organism: Bacteroides cellulosilyticus (metagenomic species pangenome msp_0003)
14 reactions.
The model file names no subsystems; reactions are grouped by the subsystem or pathway that their identifiers have in BiGG, VMH, KEGG or MetaCyc, so a group may be only a fragment of its pathway.

- NADH + CO2 + 2-Oxobutyrate <-> NAD + D-erythro-3-Methylmalate in the cytosol. rxn00735 (EC 1.1.1.85), no gene assigned.
- H2O + Citraconate <-> D-erythro-3-Methylmalate in the cytosol. rxn02751, no gene assigned.
- Pyruvate + L-Valine <-> L-Alanine + 3-Methyl-2-oxobutanoate in the cytosol. L-Valine:pyruvate aminotransferase (EC 2.6.1.66), no gene assigned.
- H2O + Acetyl-CoA + 3-Methyl-2-oxobutanoate -> CoA + H+ + 2-Isopropylmalate in the cytosol. 3-Carboxy-3-hydroxy-4-methylpentanoate 3-methyl-2-oxobutanoate-lyase (EC 2.3.3.13, 4.1.3.12), no gene assigned.
- 2-Isopropylmalate <-> H2O + 2-Isopropylmaleate in the cytosol. 2-Isopropylmalate hydro-lyase (EC 4.2.1.33), no gene assigned.
- 3-Isopropylmalate <-> H2O + 2-Isopropylmaleate in the cytosol. 3-Isopropylmalate hydro-lyase (EC 4.2.1.33), no gene assigned.
- NAD + 3-Isopropylmalate <-> NADH + H+ + 2-isopropyl-3-oxosuccinate in the cytosol. 3-Isopropylmalate:NAD+ oxidoreductase (EC 1.1.1.85), no gene assigned.
- NADPH + H+ + 2-Oxo-3-hydroxyisovalerate -> NADP + 2,3-Dihydroxy-isovalerate in the cytosol. (R)-2,3-Dihydroxy-3-methylbutanoate:NADP+ oxidoreductase (EC 1.1.1.86), no gene assigned.
- H2O + Pyruvate + Acetyl-CoA -> CoA + H+ + D-Citramalate in the cytosol. rxn05109 (EC 2.3.3.-, 2.3.1.182), no gene assigned.
- D-Citramalate <-> H2O + Citraconate in the cytosol. (R)-2-Methylmalate hydro-lyase (EC 4.2.1.35), no gene assigned.
- Pyruvate + H+ + 2-Oxobutyrate -> CO2 + 2-Aceto-2-hydroxybutanoate in the cytosol. 2-aceto-2-hydroxybutanoate synthase (EC 4.1.3.18), no gene assigned.
- 2-Aceto-2-hydroxybutanoate <-> (R)-3-Hydroxy-3-methyl-2-oxopentanoate in the cytosol. (S)-2-Aceto-2-hydroxybutanoate:NADP+ oxidoreductase (isomerizing) (EC 1.1.1.86, 5.4.99.3), no gene assigned.
- NADPH + H+ + (R)-3-Hydroxy-3-methyl-2-oxopentanoate -> NADP + 2,3-Dihydroxy-3-methylvalerate in the cytosol. (R)-2,3-Dihydroxy-3-methylpentanoate:NADP+ oxidoreductase (EC 1.1.1.86), no gene assigned.
- 2,3-Dihydroxy-3-methylvalerate -> H2O + 3MOP in the cytosol. (R)-2,3-Dihydroxy-3-methylpentanoate hydro-lyase (EC 4.2.1.9), no gene assigned.